GCF_001421965 (apachecolab/GEM-Generation-Pipeline): Arginine and proline metabolism
Organism: an organism or community that the file does not name
47 reactions and 32 genes.
The model file names no subsystems; reactions are grouped by the subsystem or pathway that their identifiers have in BiGG, VMH, KEGG or MetaCyc, so a group may be only a fragment of its pathway.

1. Acetylornithine deacetylase (ACODA), EC 3.5.1.14, 3.5.1.16
   N2-Acetyl-L-ornithine + H2O → Acetate + Ornithine  (cytosol)
   Genes: WP_055995690.1 or WP_055996443.1 or WP_056003189.1

2. Ornithine carbamoyltransferase (OCBT), EC 2.1.3.3
   Carbamoyl phosphate + Ornithine ⇌ L-Citrulline + H+ + Phosphate  (cytosol)
   Genes: WP_056000005.1

3. Argininosuccinate synthase (ARGSS), EC 6.3.4.5
   L-Aspartate + ATP + L-Citrulline → AMP + N(omega)-(L-Arginino)succinate + H+ + Diphosphate  (cytosol)
   Genes: WP_055998610.1

4. Argininosuccinate lyase (ARGSL), EC 4.3.2.1
   N(omega)-(L-Arginino)succinate ⇌ L-Arginine + Fumarate  (cytosol)
   Genes: WP_056000399.1

5. Arginine racemase (ARGR)
   L-Arginine ⇌ D-Arginine  (cytosol)

6. L Arginine pyruvate transaminase (ARUH), EC 2.6.1.84
   L-Arginine + Pyruvate ⇌ 2-Oxoarginine + L-Alanine  (cytosol)

7. Arginine succinyltransferase (AST), EC 2.3.1.109
   L-Arginine + Succinyl-CoA → CoA + H+ + N2-Succinyl-L-arginine  (cytosol)
   Genes: WP_055999491.1

8. Succinylarginine dihydrolase (SADH), EC 3.5.3.23
   2 H2O + 2 H+ + N2-Succinyl-L-arginine → CO2 + 2 Ammonium + N2-Succinyl-L-ornithine  (cytosol)
   Genes: WP_055999494.1

9. Succinylornithine transaminase (SOTA), EC 2.6.1.81
   2-Oxoglutarate + N2-Succinyl-L-ornithine → L-Glutamate + N2-Succinyl-L-glutamate 5-semialdehyde  (cytosol)
   Genes: WP_056000008.1

10. N-acetylglutamate synthase (ACGS), EC 2.3.1.1
   Acetyl-CoA + L-Glutamate → N-Acetyl-L-glutamate + CoA + H+  (cytosol)
   Genes: WP_055995635.1

11. Acetylglutamate kinase (ACGK), EC 2.7.2.8
   N-Acetyl-L-glutamate + ATP → N-Acetyl-L-glutamyl 5-phosphate + ADP  (cytosol)
   Genes: WP_055996602.1

12. N-acetyl-g-glutamyl-phosphate reductase (AGPR), EC 1.2.1.38
   N-Acetyl-L-glutamate 5-semialdehyde + NADP+ + Phosphate ⇌ N-Acetyl-L-glutamyl 5-phosphate + H+ + NADPH  (cytosol)
   Genes: WP_055994971.1

13. Acetylornithine transaminase (ACOTA), EC 2.6.1.11
   N2-Acetyl-L-ornithine + 2-Oxoglutarate ⇌ N-Acetyl-L-glutamate 5-semialdehyde + L-Glutamate  (cytosol)
   Genes: WP_056000008.1

14. Glutamate 5-kinase (GLU5K), EC 2.7.2.11
   ATP + L-Glutamate → ADP + L-Glutamate 5-phosphate  (cytosol)
   Genes: WP_082449723.1

15. Glutamate-5-semialdehyde dehydrogenase (G5SD), EC 1.2.1.41
   L-Glutamate 5-phosphate + H+ + NADPH → L-Glutamate 5-semialdehyde + NADP+ + Phosphate  (cytosol)
   Genes: WP_156361570.1

16. L-glutamate 5-semialdehyde dehydratase (spontaneous) (G5SADs)
   L-Glutamate 5-semialdehyde → 1-Pyrroline-5-carboxylate + H2O + H+  (cytosol)
   Genes: none (spontaneous)

17. 1-pyrroline-5-carboxylate dehydrogenase (P5CD), EC 1.2.1.88, 1.5.1.12
   1-Pyrroline-5-carboxylate + 2 H2O + NAD+ → L-Glutamate + H+ + NADH  (cytosol)
   Genes: WP_055995653.1

18. Ornithine transaminase (ORNTA), EC 2.6.1.13
   2-Oxoglutarate + Ornithine ⇌ L-Glutamate 5-semialdehyde + L-Glutamate  (cytosol)
   Genes: WP_056000008.1

19. Pyrroline-5-carboxylate reductase (P5CR), EC 1.5.1.2
   1-Pyrroline-5-carboxylate + 2 H+ + NADPH → NADP+ + L-Proline  (cytosol)
   Genes: WP_055995282.1

20. Proline dehydrogenase (PROD2), EC 1.5.-.-, 1.5.99.8
   FAD + L-Proline → 1-Pyrroline-5-carboxylate + FADH2 + H+  (cytosol)
   Genes: WP_055995653.1

21. Pyrroline-5-carboxylate reductase(nadh) (P5CRx), EC 1.5.1.2, 1.5.99.8
   1-Pyrroline-5-carboxylate + 2 H+ + NADH → NAD+ + L-Proline  (cytosol)
   Genes: WP_055995282.1

22. Proline dehydrogenase (q8) (PROD3)
   L-Proline + Ubiquinone-8 → 1-Pyrroline-5-carboxylate + H+ + Ubiquinol-8  (cytosol)
   Genes: WP_055995653.1

23. PROR
   L-Proline ⇌ D-Proline + H+  (cytosol)
   Genes: WP_055996473.1 or WP_056002398.1

24. Succinylglutamic semialdehyde dehydrogenase (SGSAD), EC 1.2.1.71
   H2O + NAD+ + N2-Succinyl-L-glutamate 5-semialdehyde → 2 H+ + NADH + N2-Succinyl-L-glutamate  (cytosol)
   Genes: WP_055995439.1

25. Succinylglutamate desuccinylase (SGDS), EC 3.5.1.96
   H2O + N2-Succinyl-L-glutamate → L-Glutamate + Succinate  (cytosol)

26. Ornithine Decarboxylase (ORNDC), EC 4.1.1.17
   H+ + Ornithine → CO2 + Putrescine  (cytosol)
   Genes: WP_082449244.1

27. Putrescine Transaminase (PTRCTA), EC 2.6.1.29, 2.6.1.82
   2-Oxoglutarate + Putrescine → 4-Aminobutanal + L-Glutamate  (cytosol)
   Genes: WP_055996449.1

28. Aminobutyraldehyde dehydrogenase (ABUTD), EC 1.2.1.-, 1.2.1.19, 1.2.1.3
   4-Aminobutanal + H2O + NAD+ → 4-Aminobutanoate + 2 H+ + NADH  (cytosol)
   Genes: WP_055997308.1

29. Spermidine synthase (SPMS), EC 2.5.1.16
   S-Adenosylmethioninamine + Putrescine → 5-Methylthioadenosine + H+ + Spermidine  (cytosol)
   Genes: WP_056001703.1

30. Methylthioadenosine nucleosidase (MTAN), EC 3.2.2.16, 3.2.2.9
   5-Methylthioadenosine + H2O → 5-Methylthio-D-ribose + Adenine  (cytosol)
   Genes: WP_235531825.1

31. 5-methylthioribose kinase (MTRK), EC 2.7.1.100
   5-Methylthio-D-ribose + ATP → 5-Methylthio-5-deoxy-D-ribose 1-phosphate + ADP + H+  (cytosol)

32. 5-methylthioribose-1-phosphate isomerase (MTRI), EC 5.3.1.23
   5-Methylthio-5-deoxy-D-ribose 1-phosphate ⇌ 5-Methylthio-5-deoxy-D-ribulose 1-phosphate  (cytosol)

33. Glutathionylspermidine synthetase (GSPMDS), EC 6.3.1.8, 6.3.1.9
   ATP + Reduced glutathione + Spermidine → ADP + Glutathionylspermidine + H+ + Phosphate  (cytosol)
   Genes: WP_056003285.1

34. Glutathionylspermidine amidase (GSPMDA), EC 3.5.1.-, 3.5.1.78
   Glutathionylspermidine + H2O → Reduced glutathione + Spermidine  (cytosol)
   Genes: WP_056003285.1

35. Adenosylmethionine decarboxylase (ADMDC), EC 4.1.1.50
   S-Adenosyl-L-methionine + H+ → S-Adenosylmethioninamine + CO2  (cytosol)

36. Aminopeptidase (pro-gly) (AMPTASEPG)
   H2O + L-Prolinylglycine → Glycine + L-Proline  (cytosol)
   Genes: WP_055994389.1 or WP_055997354.1 or WP_156361641.1

37. Carbamoyl-phosphate synthase (glutamine-hydrolysing) (CBPS), EC 6.3.5.5
   2 ATP + L-Glutamine + H2O + Bicarbonate → 2 ADP + Carbamoyl phosphate + L-Glutamate + 2 H+ + Phosphate  (cytosol)
   Genes: WP_056004120.1 or WP_056004123.1 or (WP_056004120.1 and WP_056004123.1)

38. L hydroxyproline reductase  NAD (HPROa), EC 1.5.1.12, 1.5.1.2
   L 1 Pyrroline 3 hydroxy 5 carboxylate + 2 H+ + NADH → Trans 4 Hydroxy L proline + NAD+  (cytosol)
   Genes: WP_055995282.1

39. L hydroxyproline reductase  NADP (HPROb), EC 1.5.1.12, 1.5.1.2
   L 1 Pyrroline 3 hydroxy 5 carboxylate + 2 H+ + NADPH ⇌ Trans 4 Hydroxy L proline + NADP+  (cytosol)
   Genes: WP_055995282.1

40. L-1-pyrroline-3-hydroxy-5-carboxylate dehydrogenase (PHCD), EC 1.2.1.88, 1.5.1.12
   L 1 Pyrroline 3 hydroxy 5 carboxylate + 2 H2O + NAD+ → L erythro 4 Hydroxyglutamate + H+ + NADH  (cytosol)
   Genes: WP_055995653.1

41. L erythro 4 Hydroxyglutamate2 oxoglutarate aminotransferase (EHGLAT), EC 2.6.1.23
   2-Oxoglutarate + L erythro 4 Hydroxyglutamate → 4 Hydroxy 2 oxoglutarate + L-Glutamate  (cytosol)
   Genes: WP_055998924.1

42. PY5CCR
   L 1 Pyrroline 3 hydroxy 5 carboxylate + NADH + 2 H+ → Trans 4 Hydroxy L proline + NAD+  (cytosol)
   Genes: WP_055995282.1

43. PY5CCR2
   L 1 Pyrroline 3 hydroxy 5 carboxylate + NADPH + 2 H+ → Trans 4 Hydroxy L proline + NADP+  (cytosol)
   Genes: WP_055995282.1

44. PY5CDHE
   L 1 Pyrroline 3 hydroxy 5 carboxylate + 2 H2O + NADP+ → L erythro 4 Hydroxyglutamate + H+ + NADPH  (cytosol)
   Genes: WP_055995653.1

45. Succinate-semialdehyde dehydrogenase (NAD) (SSALx), EC 1.2.1.16, 1.2.1.24
   H2O + NAD+ + Succinic semialdehyde → 2 H+ + NADH + Succinate  (cytosol)
   Genes: WP_055997297.1

46. Succinate-semialdehyde dehydrogenase (NADP) (SSALy), EC 1.2.1.16, 1.2.1.79
   H2O + NADP+ + Succinic semialdehyde → 2 H+ + NADPH + Succinate  (cytosol)
   Genes: WP_055997297.1 or WP_055997308.1

47. 2-keto-4-methylthiobutyrate transamination (UNK2)
   2-keto-4-methylthiobutyrate + L-Glutamine + 2 H+ → L-Glutamate + L-Methionine  (cytosol)

Genes: WP_055997308.1, WP_055996602.1, WP_055995635.1, WP_055995690.1, WP_055996443.1, WP_056003189.1, WP_056000008.1, WP_055994971.1, WP_055994389.1, WP_055997354.1, WP_156361641.1, WP_056000399.1, WP_055998610.1, WP_055999491.1, WP_056004120.1, WP_056004123.1, WP_055998924.1, WP_156361570.1, WP_082449723.1, WP_056003285.1, WP_055995282.1, WP_235531825.1, WP_056000005.1, WP_082449244.1, WP_055995653.1, WP_055996473.1, WP_056002398.1, WP_055996449.1, WP_055999494.1, WP_055995439.1, WP_056001703.1, WP_055997297.1